Valine, leucine, and isoleucine metabolism in Mesoflavibacter zeaxanthinifaciens DSM 18436
Subsystem of EMBL GEMs Mesoflavibacter zeaxanthinifaciens DSM 18436, a genome-scale metabolic model of Mesoflavibacter zeaxanthinifaciens DSM 18436. It holds 19 reactions and 15 genes.
The model file names no subsystems; reactions are grouped by the subsystem or pathway that their identifiers have in BiGG, VMH, KEGG or MetaCyc, so a group may be only a fragment of its pathway.

1. 3-hydroxyisobutyryl-CoA hydrolase (3HBCOAHL), EC 3.1.2.4
   H2O + (S)-3-Hydroxyisobutyryl-CoA → CoA + H+ + 3-Hydroxy-2-methylpropanoate  (cytosol)

2. Acetolactate synthase (ACLS), EC 2.2.1.6
   H+ + 2 Pyruvate → (S)-2-Acetolactate + CO2  (cytosol)
   Genes: WP_027881062.1 and WP_027881063.1

3. Ketol-acid reductoisomerase (2,3-dihydroxy-3-methylbutanoate) (KARA1), EC 1.1.1.86
   (R)-2,3-Dihydroxy-3-methylbutanoate + NADP+ ⇌ (S)-2-Acetolactate + H+ + NADPH  (cytosol)
   Genes: WP_027881064.1

4. Acyl CoA dehydrogenase  isobutyryl CoA (ACOADH2), EC 1.3.99.2
   O2 + 2 Isobutyryl-CoA → 2 H2O + 2 2-Methylprop-2-enoyl-CoA  (cytosol)
   Genes: WP_027878615.1 or WP_027880446.1

5. Dihydroxy-acid dehydratase (2,3-dihydroxy-3-methylbutanoate) (DHAD1), EC 4.2.1.9
   (R)-2,3-Dihydroxy-3-methylbutanoate → 3-Methyl-2-oxobutanoate + H2O  (cytosol)
   Genes: WP_027881061.1

6. 2-isopropylmalate synthase (IPPS), EC 2.3.3.13
   3-Methyl-2-oxobutanoate + Acetyl-CoA + H2O → 3-Carboxy-3-hydroxy-4-methylpentanoate + CoA + H+  (cytosol)
   Genes: WP_081653217.1

7. 2-isopropylmalate hydratase (IPPMIb), EC 4.2.1.33
   2-Isopropylmaleate + H2O ⇌ 3-Carboxy-3-hydroxy-4-methylpentanoate  (cytosol)
   Genes: WP_027881067.1 and WP_027881068.1

8. Valine dehydrogenase (VALDHr), EC 1.4.1.23, 1.4.1.9
   H2O + NAD+ + L-Valine ⇌ 3-Methyl-2-oxobutanoate + H+ + NADH + Ammonium  (cytosol)
   Genes: WP_027878574.1

9. Valine transaminase (VALTA), EC 2.6.1.6
   2-Oxoglutarate + L-Valine ⇌ 3-Methyl-2-oxobutanoate + L-Glutamate  (cytosol)
   Genes: WP_027878696.1 or WP_027880759.1

10. Isoleucine transaminase (ILETA), EC 2.6.1.42
   2-Oxoglutarate + L-Isoleucine ⇌ (S)-3-Methyl-2-oxopentanoate + L-Glutamate  (cytosol)
   Genes: WP_027878696.1 or WP_027880759.1

11. Leucine transaminase (LEUTA), EC 2.6.1.67
   2-Oxoglutarate + L-Leucine ⇌ 4-Methyl-2-oxopentanoate + L-Glutamate  (cytosol)
   Genes: WP_027878696.1 or WP_027880759.1

12. L leucine dehydrogenase (LLEUDr), EC 1.4.1.9
   H2O + L-Leucine + NAD+ ⇌ 4-Methyl-2-oxopentanoate + H+ + NADH + Ammonium  (cytosol)
   Genes: WP_027878574.1

13. 3-isopropylmalate dehydrogenase (IPMD), EC 1.1.1.85
   3-Carboxy-2-hydroxy-4-methylpentanoate + NAD+ → 3-Carboxy-4-methyl-2-oxopentanoate + H+ + NADH  (cytosol)
   Genes: WP_027881066.1

14. 2-Oxo-4-methyl-3-carboxypentanoate decarboxylation (OMCDC), EC 1.1.1.85
   3-Carboxy-4-methyl-2-oxopentanoate + H+ → 4-Methyl-2-oxopentanoate + CO2  (cytosol)
   Genes: none (spontaneous)

15. 3-isopropylmalate dehydratase (IPPMIa), EC 4.2.1.33
   3-Carboxy-2-hydroxy-4-methylpentanoate ⇌ 2-Isopropylmaleate + H2O  (cytosol)
   Genes: WP_027881067.1 and WP_027881068.1

16. L-threonine deaminase (THRD_L), EC 4.3.1.19
   L-Threonine → 2-Oxobutanoate + Ammonium  (cytosol)
   Genes: WP_027878844.1 or WP_027881065.1

17. 2-aceto-2-hydroxybutanoate synthase (ACHBS), EC 2.2.1.6
   2-Oxobutanoate + H+ + Pyruvate → (S)-2-Aceto-2-hydroxybutanoate + CO2  (cytosol)
   Genes: WP_027881062.1 and WP_027881063.1

18. Ketol-acid reductoisomerase (2-Acetolactate) (KARA2), EC 1.1.1.86
   (S)-2-Aceto-2-hydroxybutanoate + H+ + NADPH ⇌ (R)-2,3-Dihydroxy-3-methylpentanoate + NADP+  (cytosol)
   Genes: WP_027881064.1

19. Dihydroxy-acid dehydratase (2,3-dihydroxy-3-methylpentanoate) (DHAD2), EC 4.2.1.9
   (R)-2,3-Dihydroxy-3-methylpentanoate → (S)-3-Methyl-2-oxopentanoate + H2O  (cytosol)
   Genes: WP_027881061.1

Genes: WP_027881062.1, WP_027881063.1, WP_027878615.1, WP_027880446.1, WP_027881061.1, WP_027878696.1, WP_027880759.1, WP_027881066.1, WP_027881067.1, WP_027881068.1, WP_081653217.1, WP_027881064.1, WP_027878574.1, WP_027878844.1, WP_027881065.1